Riboflavin metabolism in Streptomyces pristinaespiralis
Subsystem of KBase model GCF_001278075.1, a genome-scale metabolic model of Streptomyces pristinaespiralis. It holds 9 reactions and 5 genes.
The model file names no subsystems; reactions are grouped by the subsystem or pathway that their identifiers have in BiGG, VMH, KEGG or MetaCyc, so a group may be only a fragment of its pathway.

reaction | equation | compartment | EC | gene rule | PMID
rxn05040_c0: D-ribulose 5-phosphate formate-lyase (L-3,4-dihydroxybutan-2-one 4-phosphate-forming) | D-Ribulose5-phosphate → Formate + H+ + 3-4-dihydroxy-2-butanone4-phosphate | cytosol | 4.1.99.12 | SPRI_RS30410 | -
rxn03080_c0: 5-amino-6-(D-ribitylamino)uracil butanedionetransferase | 4--1-D-Ribitylamino-5-aminouracil + 3-4-dihydroxy-2-butanone4-phosphate ⇌ 2 H2O + Phosphate + H+ + 6-7-Dimethyl-8--1-D-ribityllumazine | cytosol | 2.5.1.78 | SPRI_RS30415 | -
rxn00048_c0: 6,7-Dimethyl-8-(1-D-ribityl)lumazine:6,7-dimethyl-8-(1-D-ribityl)lumazine 2,3-butanediyltransferase | H+ + 2 6-7-Dimethyl-8--1-D-ribityllumazine → Riboflavin + 4--1-D-Ribitylamino-5-aminouracil | cytosol | 2.5.1.9 | SPRI_RS30400 | -
rxn00392_c0: ATP:riboflavin 5'-phosphotransferase | ATP + Riboflavin ⇌ ADP + FMN + H+ | cytosol | 2.7.1.26 | SPRI_RS10675 | -
rxn00122_c0: ATP:FMN adenylyltransferase | ATP + FMN → PPi + FAD | cytosol | 2.7.7.2 | SPRI_RS10675 | -
rxn00300_c0: GTP 7,8-8,9-dihydrolase (diphosphate-forming) | 3 H2O + GTP → PPi + Formate + 3 H+ + 2,5-Diamino-6-(5'-phosphoribosylamino)-4-pyrimidineone | cytosol | 3.5.4.25 | SPRI_RS30410 | -
rxn02475_c0: 2,5-Diamino-6-hydroxy-4-(5-phosphoribosylamino)-pyrimidine 2-aminohydrolase | H2O + H+ + 2,5-Diamino-6-(5'-phosphoribosylamino)-4-pyrimidineone → NH3 + 5-Amino-6--5-phosphoribosylaminouracil | cytosol | 3.5.4.26 | SPRI_RS30395 | -
rxn02474_c0: 5-amino-6-(5-phosphoribitylamino)uracil:NADP+ 1'-oxidoreductase | NADP + 5-Amino-6--5-phosphoribitylaminouracil ⇌ NADPH + H+ + 5-Amino-6--5-phosphoribosylaminouracil | cytosol | 1.1.1.193 | SPRI_RS30395 | -
rxn05039_c0: pyrimidine phosphatase | H2O + 5-Amino-6--5-phosphoribitylaminouracil → Phosphate + 4--1-D-Ribitylamino-5-aminouracil | cytosol | 3.1.3.-, 3.1.3.104 | - | -